One subsystem of test_model (AzizBenA/iABA974_SoF1_GEM), a genome-scale metabolic model of an organism or community that the file does not name: 3 reactions and 6 genes.
The model file names no subsystems; reactions are grouped by the subsystem or pathway that their identifiers have in BiGG, VMH, KEGG or MetaCyc, so a group may be only a fragment of its pathway.

1. ALAS
   Glycine + H+ + Succinyl-CoA <=> 5-Amino-4-oxopentanoate + CO2 + Coenzyme A  (cytosol)

2. Betaine-aldehyde dehydrogenase, EC 1.2.1.8
   Betaine aldehyde + H2O + Nicotinamide adenine dinucleotide => Glycine betaine + 2 H+ + Nicotinamide adenine dinucleotide - reduced  (cytosol)
   Genes: AAFOLC_08760 or AAFOLC_10255 or AAFOLC_17480

3. Glycine-cleavage complex, EC 1.4.4.2
   Glycine + H+ + Lipoylprotein S2X => S Aminomethyldihydrolipoylprotein CH6NS2X + CO2  (cytosol)
   Genes: (AAFOLC_02465 and AAFOLC_02470) or (AAFOLC_02455 and AAFOLC_02465 and AAFOLC_02470)

Subsystem: Glycine, serine and threonine metabolism